D-Glutamine and D-glutamate metabolism in Ligilactobacillus salivarius
Subsystem of Lactobacillus salivarius strain An128 (Tjmoutinho/Lactobacillus), a genome-scale metabolic model of Ligilactobacillus salivarius. It holds 3 reactions and 3 genes.
The model file names no subsystems; reactions are grouped by the subsystem or pathway that their identifiers have in BiGG, VMH, KEGG or MetaCyc, so a group may be only a fragment of its pathway.

reaction | equation | compartment | EC | gene rule | PMID
glutamate racemase | L-Glutamate <=> D-Glutamate | cytosol | 5.1.1.3 | 1624__SBML_DOTMSBML_DOT__peg_._1562 or 1624__SBML_DOTMSBML_DOT__peg_._1587 | -
UDP-N-acetylmuramoyl-L-alanine:D-glutamate ligase(ADP-forming) | ATP + D-Glutamate + UDP-N-acetylmuramoyl-L-alanine => ADP + Phosphate + H+ + UDP-N-acetylmuramoyl-L-alanyl-D-glutamate | cytosol | 6.3.2.9 | 1624__SBML_DOTMSBML_DOT__peg_._1125 | -
UDP-N-acetylmuramate:L-alanine ligase (ADP-forming) | ATP + L-Alanine + UDP-MurNAc => ADP + Phosphate + H+ + UDP-N-acetylmuramoyl-L-alanine | cytosol | 6.3.2.8 | - | -

Genes: 1624__SBML_DOTMSBML_DOT__peg_._1125, 1624__SBML_DOTMSBML_DOT__peg_._1562, 1624__SBML_DOTMSBML_DOT__peg_._1587